One subsystem of AGORA2 Campylobacter jejuni str NCCP No 15742, a genome-scale metabolic model of Campylobacter jejuni str NCCP No 15742, version 2.01: 24 reactions and 16 genes.

1. dihydroxy-acid dehydratase (2,3-dihydroxy-3-methylbutanoate), EC 4.2.1.9
   (R)-2,3-Dihydroxy-3-methylbutanoate -> 3-methyl-2-oxobutanoate + Water  (cytosol)
   Genes: 1293289.3.12.peg

2. 3-methyl-2-oxobutanoate synthase, EC 2.3.3.13, 4.1.3.12
   3-Carboxy-3-hydroxy-4-methylpentanoate + Coenzyme A + proton <-> 3-methyl-2-oxobutanoate + Acetyl-CoA + Water  (cytosol)
   Genes: 1293289.3.1640.peg

3. Valine Transaminase, EC 2.6.1.42, 2.6.1.6
   2-Oxoglutarate + L-valine <-> 3-methyl-2-oxobutanoate + L-glutamate  (cytosol)
   Genes: 1293289.3.260_18.peg

4. Isoleucine Transaminase, EC 2.6.1.42
   2-Oxoglutarate + L-isoleucine <-> 3-methyl-2-oxopentanoate + L-glutamate  (cytosol)
   Genes: 1293289.3.260_18.peg

5. 2-oxoisovalerate dehydrogenase (acylating; 3-methyl-2-oxopentanoate), EC 1.2.1.25
   3-methyl-2-oxopentanoate + Coenzyme A + Nicotinamide adenine dinucleotide -> 2-methylbutanoyl-CoA(4-) + Carbon dioxide + Nicotinamide adenine dinucleotide - reduced  (cytosol)

6. Leucine Transaminase, EC 2.6.1.42, 2.6.1.6, 2.6.1.67
   2-Oxoglutarate + L-leucine <-> 4-methyl-2-oxopentanoate + L-glutamate  (cytosol)
   Genes: 1293289.3.260_18.peg

7. 2-oxoisovalerate dehydrogenase (acylating; 4-methyl-2-oxopentaoate), EC 1.2.1.25
   4-methyl-2-oxopentanoate + Coenzyme A + Nicotinamide adenine dinucleotide <-> Carbon dioxide + Isovaleryl-CoA + Nicotinamide adenine dinucleotide - reduced  (cytosol)

8. 3 hydroxyisobutyrate dehydrogenase, EC 1.1.1.31
   3-hydroxy-2-methylpropanoate + Nicotinamide adenine dinucleotide -> 2-methyl-3-oxopropanoate + proton + Nicotinamide adenine dinucleotide - reduced  (cytosol)
   Genes: WP_020247086.1

9. (2R,3S)-3-methylmalate:NAD+ oxidoreductase
   D-erythro-3-Methylmalate + Nicotinamide adenine dinucleotide -> 2-Oxobutanoate + Carbon dioxide + Nicotinamide adenine dinucleotide - reduced  (cytosol)
   Genes: 1293289.3.1639.peg

10. (S)-2-Aceto-2-hydroxybutanoate pyruvate-lyase (carboxylating), EC 2.2.1.6
   2-Oxobutanoate + Hydroxy ethyl Thiamin diphosphate <-> (S)-2-Aceto-2-hydroxybutanoate + Thiamine diphosphate  (cytosol)
   Genes: 1293289.3.553_6.peg or 1293289.3.554_7.peg

11. (S)-2-Aceto-2-hydroxybutanoate isomerase, EC 1.1.1.86, 5.4.99.3
   (S)-2-Aceto-2-hydroxybutanoate <-> (R)-3-Hydroxy-3-methyl-2-oxopentanoate  (cytosol)
   Genes: (WP_002852218.1 or H463_RS0103105) or (WP_002852218.1 or H463_RS0103105)

12. (R)-2,3-Dihydroxy-3-methylpentanoate:NADP+ oxidoreductase, EC 1.1.1.86
   (R)-2,3-Dihydroxy-3-methylpentanoate + Nicotinamide adenine dinucleotide phosphate <-> (R)-3-Hydroxy-3-methyl-2-oxopentanoate + proton + Nicotinamide adenine dinucleotide phosphate - reduced  (cytosol)
   Genes: (H463_RS0103105 or WP_002852218.1) or (H463_RS0103105 or WP_002852218.1)

13. ketol-acid reductoisomerase (2-Acetolactate), EC 1.1.1.86
   (S)-2-Aceto-2-hydroxybutanoate + proton + Nicotinamide adenine dinucleotide phosphate - reduced <-> (R)-2,3-Dihydroxy-3-methylpentanoate + Nicotinamide adenine dinucleotide phosphate  (cytosol)
   Genes: 1293289.3.610.peg

14. Dihydroxy-acid dehydratase (2,3-dihydroxy-3-methylpentanoate), EC 4.2.1.9
   (R)-2,3-Dihydroxy-3-methylpentanoate -> 3-methyl-2-oxopentanoate + Water  (cytosol)
   Genes: 1293289.3.12.peg

15. pyruvatethiamin diphosphate acetaldehydetransferase, EC 2.2.1.6
   proton + Pyruvate + Thiamine diphosphate -> Carbon dioxide + Hydroxy ethyl Thiamin diphosphate  (cytosol)
   Genes: ((H463_RS0102830 or WP_002852211.1) and H463_RS0102825) or WP_002887659.1

16. 2-Acetolactate pyruvate-lyase (carboxylating), EC 2.2.1.6
   (S)-2-Acetolactate + Thiamine diphosphate <-> Hydroxy ethyl Thiamin diphosphate + Pyruvate  (cytosol)
   Genes: 1293289.3.553_6.peg or 1293289.3.554_7.peg

17. acetolactate synthase, EC 2.2.1.6
   proton + 2 Pyruvate -> (S)-2-Acetolactate + Carbon dioxide  (cytosol)
   Genes: WP_002887659.1

18. (S)-2-Acetolactate isomerase, EC 5.4.99.3, 1.1.1.86
   (S)-2-Acetolactate <-> 2-Oxo-3-hydroxyisovalerate  (cytosol)
   Genes: 1293289.3.610.peg

19. ketol-acid reductoisomerase (2,3-dihydroxy-3-methylbutanoate), EC 1.1.1.86
   (R)-2,3-Dihydroxy-3-methylbutanoate + Nicotinamide adenine dinucleotide phosphate <-> 2-Oxo-3-hydroxyisovalerate + proton + Nicotinamide adenine dinucleotide phosphate - reduced  (cytosol)
   Genes: 1293289.3.610.peg

20. ketol-acid reductoisomerase (2,3-dihydroxy-3-methylbutanoate), EC 1.1.1.86
   (R)-2,3-Dihydroxy-3-methylbutanoate + Nicotinamide adenine dinucleotide phosphate <-> (S)-2-Acetolactate + proton + Nicotinamide adenine dinucleotide phosphate - reduced  (cytosol)
   Genes: 1293289.3.610.peg

21. 3-isopropylmalate dehydrogenase (EC 1.1.1.85)
   3-Carboxy-2-hydroxy-4-methylpentanoate + Nicotinamide adenine dinucleotide <-> 3-Carboxy-4-methyl-2-oxopentanoate + proton + Nicotinamide adenine dinucleotide - reduced  (cytosol)
   Genes: 1293289.3.1639.peg

22. 2-Oxo-4-methyl-3-carboxypentanoate decarboxylation, EC 1.1.1.85
   3-Carboxy-4-methyl-2-oxopentanoate + proton -> 4-methyl-2-oxopentanoate + Carbon dioxide  (cytosol)

23. 3-isopropylmalate dehydratase, EC 4.2.1.33
   3-Carboxy-2-hydroxy-4-methylpentanoate <-> 2-Isopropylmaleate + Water  (cytosol)
   Genes: 1293289.3.1637_16.peg or 1293289.3.1638_15.peg

24. 2-isopropylmalate hydratase, EC 4.2.1.33
   2-Isopropylmaleate + Water <-> 3-Carboxy-3-hydroxy-4-methylpentanoate  (cytosol)
   Genes: 1293289.3.1637_16.peg or 1293289.3.1638_15.peg

Genes: H463_RS0103105, WP_002852218.1, 1293289.3.1640.peg, 1293289.3.553_6.peg, 1293289.3.554_7.peg, WP_002887659.1, H463_RS0102830, WP_002852211.1, H463_RS0102825, 1293289.3.610.peg, 1293289.3.12.peg, WP_020247086.1, 1293289.3.260_18.peg, 1293289.3.1639.peg, 1293289.3.1637_16.peg, 1293289.3.1638_15.peg

Subsystem: Valine, leucine, and isoleucine metabolism